Biosynthesis of nucleotide sugars - Polaribacter vadi
KEGG pathway pob01250
Organism: Polaribacter vadi (Prokaryotes > Bacteria > Bacteroidota > Polaribacter)
Genes are placed on KEGG's reference pathway by orthology. The organism may not use every step.
Class: Pathway map

[CMP-KDO biosynthesis, ribulose-5P => CMP-KDO (module M00063, complete in this genome)]
Step 1: D-Ribulose 5-phosphate => D-Arabinose 5-phosphate. D-Arabinose 5-phosphate <=> D-Ribulose 5-phosphate (R01530, EC 5.3.1.13). Catalysed by arabinose-5-phosphate isomerase: LPB03_03290.
Step 2: D-Arabinose 5-phosphate => 3-Deoxy-D-manno-octulosonate 8-phosphate. 3-Deoxy-D-manno-octulosonate 8-phosphate + Orthophosphate <=> Phosphoenolpyruvate + D-Arabinose 5-phosphate + H2O (R03254, EC 2.5.1.55). Catalysed by 2-dehydro-3-deoxyphosphooctonate aldolase (KDO 8-P synthase): LPB03_15255.
Step 3: 3-Deoxy-D-manno-octulosonate 8-phosphate => 3-Deoxy-D-manno-octulosonate. 3-Deoxy-D-manno-octulosonate 8-phosphate + H2O <=> 3-Deoxy-D-manno-octulosonate + Orthophosphate (R03350, EC 3.1.3.45). Catalysed by 3-deoxy-D-manno-octulosonate 8-phosphate phosphatase (KDO 8-P phosphatase): LPB03_02690.
Step 4: 3-Deoxy-D-manno-octulosonate => CMP-3-deoxy-D-manno-octulosonate. CTP + 3-Deoxy-D-manno-octulosonate <=> Diphosphate + CMP-3-deoxy-D-manno-octulosonate (R03351, EC 2.7.7.38). Catalysed by 3-deoxy-manno-octulosonate cytidylyltransferase (CMP-KDO synthetase): LPB03_04095.

[dTDP-L-Rha biosynthesis, Glc-1P => dTDP-L-Rha (module M00793, complete in this genome)]
Step 1: D-Glucose 1-phosphate => dTDP-glucose. dTTP + D-Glucose 1-phosphate <=> Diphosphate + dTDP-glucose (R02328, EC 2.7.7.24). Catalysed by glucose-1-phosphate thymidylyltransferase: LPB03_08380, LPB03_08465.
Step 2: dTDP-glucose => dTDP-4-oxo-6-deoxy-D-glucose. dTDP-glucose <=> dTDP-4-oxo-6-deoxy-D-glucose + H2O (R06513, EC 4.2.1.46). Catalysed by dTDP-glucose 4,6-dehydratase: LPB03_08470.
Step 3: dTDP-4-oxo-6-deoxy-D-glucose <=> dTDP-4-dehydro-beta-L-rhamnose (R06514, EC 5.1.3.13). Catalysed by dTDP-4-dehydrorhamnose 3,5-epimerase: LPB03_08460.
Step 4: dTDP-4-dehydro-beta-L-rhamnose => dTDP-L-rhamnose. dTDP-L-rhamnose + NADP+ <=> dTDP-4-dehydro-beta-L-rhamnose + NADPH + H+ (R02777, EC 1.1.1.133). Catalysed by dTDP-4-dehydrorhamnose reductase: LPB03_05240.

[UDP-L-FucNAc biosynthesis, UDP-GlcNAc => UDP-L-FucNAc (module M00923, complete in this genome)]
Step 1: UDP-N-acetyl-alpha-D-glucosamine => UDP-2-acetamido-2,6-dideoxy-beta-L-arabino-hexos-4-ulose. UDP-N-acetyl-alpha-D-glucosamine <=> UDP-2-acetamido-2,6-dideoxy-beta-L-arabino-hexos-4-ulose + H2O (R09697, EC 4.2.1.115). Catalysed by UDP-N-acetylglucosamine 4,6-dehydratase: LPB03_07090.
Step 2: UDP-2-acetamido-2,6-dideoxy-beta-L-arabino-hexos-4-ulose <=> UDP-2-acetamido-2,6-dideoxy-beta-L-lyxo-4-hexulose (R12553, EC 1.1.1.367). Catalysed by UDP-2-acetamido-2,6-beta-L-arabino-hexul-4-ose reductase: LPB03_07080.
Step 3: UDP-2-acetamido-2,6-dideoxy-beta-L-lyxo-4-hexulose => UDP-2-acetamido-2,6-dideoxy-beta-L-talose. UDP-2-acetamido-2,6-dideoxy-beta-L-lyxo-4-hexulose + NADPH + H+ <=> UDP-2-acetamido-2,6-dideoxy-beta-L-talose + NADP+ (R12552, EC 1.1.1.367). Catalysed by UDP-2-acetamido-2,6-beta-L-arabino-hexul-4-ose reductase: LPB03_07080.
Step 4: UDP-2-acetamido-2,6-dideoxy-beta-L-talose <=> UDP-N-acetyl-beta-L-fucosamine (R10676, EC 5.1.3.28). Catalysed by UDP-N-acetyl-L-fucosamine synthase: LPB03_07075.

[UDP-GalNAcA biosynthesis, UDP-GlcNAc => UDP-GalNAcA (module M01036, complete in this genome)]
Step 1: UDP-N-acetyl-alpha-D-glucosamine => UDP-N-acetyl-2-amino-2-deoxy-D-glucuronate. UDP-N-acetyl-alpha-D-glucosamine + 2 NAD+ + H2O <=> UDP-N-acetyl-2-amino-2-deoxy-D-glucuronate + 2 NADH + 2 H+ (R00421, EC 1.1.1.136). Catalysed by UDP-N-acetyl-D-glucosamine/UDP-N-acetyl-D-galactosamine dehydrogenase: LPB03_07125.
Step 2: UDP-N-acetyl-2-amino-2-deoxy-D-glucuronate <=> UDP-N-acetyl-D-galactosaminuronic acid (R08706, EC 5.1.3.45). Catalysed by UDP-N-acetylglucosamine/UDP-N-acetyl-alpha-D-glucosaminouronate 4-epimerase: LPB03_07135.
Step 3: From the substrate of step 1: UDP-N-acetyl-alpha-D-glucosamine <=> UDP-N-acetyl-D-galactosamine (R00418, EC 5.1.3.7). Catalysed by UDP-N-acetylglucosamine/UDP-N-acetyl-alpha-D-glucosaminouronate 4-epimerase: LPB03_07135.
Step 4: UDP-N-acetyl-D-galactosamine => UDP-N-acetyl-D-galactosaminuronic acid. UDP-N-acetyl-D-galactosamine + 2 NAD+ + H2O <=> UDP-N-acetyl-D-galactosaminuronic acid + 2 NADH + 2 H+ (R06894, EC 1.1.1.-). Catalysed by UDP-N-acetyl-D-glucosamine/UDP-N-acetyl-D-galactosamine dehydrogenase: LPB03_07125.

[UDP-Gal biosynthesis, Gal => UDP-Gal (module M00554, complete in this genome)]
Step 1: alpha-D-Galactose => alpha-D-Galactose 1-phosphate. ATP + alpha-D-Galactose <=> ADP + alpha-D-Galactose 1-phosphate (R01092, EC 2.7.1.6). Catalysed by galactokinase: LPB03_14165.
Step 2: alpha-D-Galactose 1-phosphate => UDP-alpha-D-galactose. UDP-glucose + alpha-D-Galactose 1-phosphate <=> D-Glucose 1-phosphate + UDP-alpha-D-galactose (R00955, EC 2.7.7.12). Catalysed by UDPglucose--hexose-1-phosphate uridylyltransferase: LPB03_14170.

[GDP-L-Fuc biosynthesis, GDP-Man => GDP-L-Fuc (module M01016, complete in this genome)]
Step 1: GDP-mannose => GDP-4-dehydro-6-deoxy-D-mannose. GDP-mannose <=> GDP-4-dehydro-6-deoxy-D-mannose + H2O (R00888, EC 4.2.1.47). Catalysed by GDPmannose 4,6-dehydratase: LPB03_07180.
Step 2: GDP-4-dehydro-6-deoxy-D-mannose => GDP-L-fucose. GDP-L-fucose + NADP+ <=> GDP-4-dehydro-6-deoxy-D-mannose + NADPH + H+ (R05692, EC 1.1.1.271). Catalysed by GDP-L-fucose synthase: LPB03_07190.

[UDP-MurNAc biosynthesis, Fru-6P => UDP-MurNAc (module M00995, partly present)]
Step 1: D-Fructose 6-phosphate => D-Glucosamine 6-phosphate. L-Glutamine + D-Fructose 6-phosphate <=> L-Glutamate + D-Glucosamine 6-phosphate (R00768, EC 2.6.1.16). Catalysed by glutamine---fructose-6-phosphate transaminase (isomerizing): LPB03_11655.
Step 2: D-Glucosamine 6-phosphate => alpha-D-Glucosamine 1-phosphate. Reaction R02060. No gene is listed for this step.
Step 3: alpha-D-Glucosamine 1-phosphate => N-Acetyl-alpha-D-glucosamine 1-phosphate. Reaction R05332. No gene is listed for this step.
Step 4: N-Acetyl-alpha-D-glucosamine 1-phosphate => UDP-N-acetyl-alpha-D-glucosamine. Reaction R00416. No gene is listed for this step.
Step 5: UDP-N-acetyl-alpha-D-glucosamine => UDP-N-acetyl-3-(1-carboxyvinyl)-D-glucosamine. Phosphoenolpyruvate + UDP-N-acetyl-alpha-D-glucosamine <=> UDP-N-acetyl-3-(1-carboxyvinyl)-D-glucosamine + Orthophosphate (R00660, EC 2.5.1.7). Catalysed by UDP-N-acetylglucosamine 1-carboxyvinyltransferase: LPB03_02590.
Step 6: UDP-N-acetyl-3-(1-carboxyvinyl)-D-glucosamine => UDP-N-acetylmuramate. UDP-N-acetylmuramate + NAD+ <=> UDP-N-acetyl-3-(1-carboxyvinyl)-D-glucosamine + NADH + H+ (R03191, EC 1.3.1.98). Catalysed by UDP-N-acetylmuramate dehydrogenase: LPB03_04365. Alternatively: UDP-N-acetylmuramate + NADP+ <=> UDP-N-acetyl-3-(1-carboxyvinyl)-D-glucosamine + NADPH + H+ (R03192, EC 1.3.1.98). Catalysed by UDP-N-acetylmuramate dehydrogenase: LPB03_04365.

[UDP-ManNAc3NAcA biosynthesis, UDP-GlcNAc => UDP-ManNAc3NAcA (module M01035, partly present)]
Step 1: UDP-N-acetyl-alpha-D-glucosamine => UDP-N-acetyl-2-amino-2-deoxy-D-glucuronate. Reaction R00421 (LPB03_07125), as in step 1 of module M01036.
Step 2: UDP-N-acetyl-2-amino-2-deoxy-D-glucuronate => UDP-2-acetamido-2-deoxy-alpha-D-ribo-hex-3-uluronate. UDP-N-acetyl-2-amino-2-deoxy-D-glucuronate + NAD+ <=> UDP-2-acetamido-2-deoxy-alpha-D-ribo-hex-3-uluronate + NADH + H+ (R10140, EC 1.1.1.335). Catalysed by UDP-N-acetyl-2-amino-2-deoxyglucuronate dehydrogenase: LPB03_07140.
Step 3: UDP-2-acetamido-2-deoxy-alpha-D-ribo-hex-3-uluronate => UDP-2-acetamido-3-amino-2,3-dideoxy-alpha-D-glucuronate. UDP-2-acetamido-2-deoxy-alpha-D-ribo-hex-3-uluronate + L-Glutamate <=> UDP-2-acetamido-3-amino-2,3-dideoxy-alpha-D-glucuronate + 2-Oxoglutarate (R10141, EC 2.6.1.98). Catalysed by UDP-2-acetamido-2-deoxy-ribo-hexuluronate aminotransferase: LPB03_14550.
Step 4: UDP-2-acetamido-3-amino-2,3-dideoxy-alpha-D-glucuronate => UDP-2,3-diacetamido-2,3-dideoxy-alpha-D-glucuronate. Acetyl-CoA + UDP-2-acetamido-3-amino-2,3-dideoxy-alpha-D-glucuronate <=> CoA + UDP-2,3-diacetamido-2,3-dideoxy-alpha-D-glucuronate (R10100, EC 2.3.1.201). Catalysed by UDP-2-acetamido-3-amino-2,3-dideoxy-glucuronate N-acetyltransferase: LPB03_11700.
Step 5: UDP-2,3-diacetamido-2,3-dideoxy-alpha-D-glucuronate => UDP-2,3-diacetamido-2,3-dideoxy-alpha-D-mannuronate. Reaction R09600. No gene is listed for this step.

[GDP-D-Rha4N biosynthesis, Fru-6P => GDP-D-Rha4N (module M01006, partly present)]
Step 1: D-Fructose 6-phosphate <=> D-Mannose 6-phosphate. D-Mannose 6-phosphate <=> D-Fructose 6-phosphate (R00772, EC 5.3.1.8). Catalysed by mannose-6-phosphate isomerase: LPB03_11805.
Step 2: D-Mannose 6-phosphate <=> D-Mannose 1-phosphate (R01818, EC 5.4.2.8). Catalysed by phosphomannomutase: LPB03_00160.
Step 3: D-Mannose 1-phosphate => GDP-mannose. Reaction R00885. No gene is listed for this step.
Step 4: GDP-mannose => GDP-4-dehydro-6-deoxy-D-mannose. Reaction R00888 (LPB03_07180), as in step 1 of module M01016.
Step 5: GDP-4-dehydro-6-deoxy-D-mannose => GDP-4-amino-4,6-dideoxy-alpha-D-mannose. Reaction R10460. No gene is listed for this step.

[UDP-Glc biosynthesis, Glc => UDP-Glc (module M00549, partly present)]
Step 1: alpha-D-Glucose => alpha-D-Glucose 6-phosphate. Polyphosphate + alpha-D-Glucose <=> Polyphosphate + alpha-D-Glucose 6-phosphate (R02189, EC 2.7.1.63). Catalysed by polyphosphate glucokinase: LPB03_04145.
Step 2: alpha-D-Glucose 6-phosphate => D-Glucose 1-phosphate. D-Glucose 1-phosphate <=> alpha-D-Glucose 6-phosphate (R00959, EC 5.4.2.2). Catalysed by phosphoglucomutase: LPB03_16060.
Step 3: D-Glucose 1-phosphate => UDP-glucose. Reaction R00289. No gene is listed for this step.

[CDP-Abe biosynthesis, Glc-1P => CDP-Abe (module M01030, partly present)]
Step 1: D-Glucose 1-phosphate => CDP-glucose. CTP + D-Glucose 1-phosphate <=> Diphosphate + CDP-glucose (R00956, EC 2.7.7.33). Catalysed by glucose-1-phosphate cytidylyltransferase: LPB03_08705.
Step 2: CDP-glucose => CDP-4-dehydro-6-deoxy-D-glucose. CDP-glucose <=> CDP-4-dehydro-6-deoxy-D-glucose + H2O (R02426, EC 4.2.1.45). Catalysed by CDP-glucose 4,6-dehydratase: LPB03_08710.
Step 3: CDP-4-dehydro-6-deoxy-D-glucose => CDP-4-dehydro-3,6-dideoxy-D-glucose. Reaction R03391 or R03392. No gene is listed for this step.
Step 4: CDP-4-dehydro-3,6-dideoxy-D-glucose => CDP-abequose. Reaction R08711. No gene is listed for this step.

[Further reactions]
* 1,6-Anhydro-N-acetyl-beta-muramate => N-Acetylmuramic acid 6-phosphate. ATP + 1,6-Anhydro-N-acetyl-beta-muramate + H2O <=> ADP + N-Acetylmuramic acid 6-phosphate (R12755, EC 2.7.1.170). Catalysed by anhydro-N-acetylmuramic acid kinase: LPB03_07235.
* UDP-glucose => UDP-glucuronate. UDP-glucose + H2O + 2 NAD+ <=> UDP-glucuronate + 2 NADH + 2 H+ (R00286, EC 1.1.1.22). Catalysed by UDPglucose 6-dehydrogenase: LPB03_07195.
* UDP-N-acetyl-alpha-D-glucosamine <=> UDP-N-acetyl-D-mannosamine (R00420, EC 5.1.3.14). Catalysed by UDP-N-acetylglucosamine 2-epimerase (non-hydrolysing): LPB03_05360.
* UDP-glucose <=> UDP-alpha-D-galactose (R00291, EC 5.1.3.2). Catalysed by UDP-glucose 4-epimerase: LPB03_02375, LPB03_14545.
* D-Glucose 1-phosphate => ADP-glucose. ATP + D-Glucose 1-phosphate <=> Diphosphate + ADP-glucose (R00948, EC 2.7.7.27). Catalysed by glucose-1-phosphate adenylyltransferase: LPB03_07515.
* alpha-D-Glucose 6-phosphate <=> D-Fructose 6-phosphate (R13199, EC 5.3.1.9). Catalysed by glucose-6-phosphate isomerase: LPB03_12325.
* D-Fructose => D-Fructose 6-phosphate. ATP + D-Fructose <=> ADP + D-Fructose 6-phosphate (R00760, EC 2.7.1.4). Catalysed by fructokinase: LPB03_02965, LPB03_05055, LPB03_05955.

[Modules complete in this genome]
* CMP-KDO biosynthesis, ribulose-5P => CMP-KDO (M00063)
* UDP-Gal biosynthesis, Gal => UDP-Gal (M00554)
* dTDP-L-Rha biosynthesis, Glc-1P => dTDP-L-Rha (M00793)
* UDP-L-FucNAc biosynthesis, UDP-GlcNAc => UDP-L-FucNAc (M00923)
* GDP-L-Fuc biosynthesis, GDP-Man => GDP-L-Fuc (M01016)
* UDP-GalNAcA biosynthesis, UDP-GlcNAc => UDP-GalNAcA (M01036)
